Exchange and demand reactions in an organism or community that the file does not name
Subsystem of iNRG857_1313 (pascalaldo/bigg_models_data), a genome-scale metabolic model of an organism or community that the file does not name. It holds 219 reactions.

Boundary reactions, cytosol, leaves the system: p-Cresol; Aminoacetaldehyde; (2R,4S)-2-methyl-2,3,3,4-tetrahydroxytetrahydrofuran; Oxamate.
Boundary reactions, extracellular space, leaves the system: (R)-Propane-1,2-diol; (S)-Propane-1,2-diol; 1,4-alpha-D-glucan; 2',3'-Cyclic AMP; 2',3'-Cyclic CMP; 2',3'-Cyclic GMP; 2',3'-Cyclic UMP; 2,3-diaminopropionate; meso-2,6-Diaminoheptanedioate; 3,4-Dihydroxyphenylacetaldehyde; 3'-AMP; 3'-cmp; 3'-GMP; 3-hydroxycinnamic acid; 3-Hydroxypropanoate; 3-(3-hydroxy-phenyl)propionate; 3'-UMP; 5-Dehydro-D-gluconate; 5-Methylthio-D-ribose; L-alanine-D-glutamate; L-alanine-D-glutamate-meso-2,6-diaminoheptanedioate; L-alanine-D-glutamate-meso-2,6-diaminoheptanedioate-D-alanine; L-alanine-L-glutamate; N-Acetyl-D-galactosamine 1-phosphate; N-Acetyl-D-glucosamine 1-phosphate; N-Acetylmuramate; 4-Amino-4-deoxy-L-arabinose modified core oligosaccharide lipid A; O-Acetyl-L-serine; silver; Agmatine; beta-Alanine; D-Alanine; L-Alanine; D-Allose; N-Acetyl-D-glucosamine(anhydrous)N-Acetylmuramic acid; L-Arabinose; aerobactin minus Fe3; Aerobactin; L-Arginine; L-Ascorbate; L-Asparagine; L-Aspartate; Chloramphenicol; core oligosaccharide lipid A; core oligosaccharide lipid A diphosphate; coprogen; coprogen unloaded (no Fe(III)); D-Carnitine; Cu+; Hydrogen cyanide; D-Cysteine; L-Cysteine; Deoxyadenosine; dAMP; Decanoate (n-C10:0); dCMP; dGMP; Dihydroxyacetone; dIMP; doxorubicin; dUMP; (enterobacterial common antigen)x4 core oligosaccharide lipid A; phosphoethanolamine KDO(2)-lipid (A); Enterochelin; D-Fructose 6-phosphate; Fe(III)dicitrate; ferric 2,3-dihydroxybenzoylserine; Fe(III)hydroxamate; Fe(III)hydoxamate, unloaded; Ferrichrome minus Fe(III); Fe-enterobactin; ferroxamine; ferroxamine minus Fe(3); fructoselysine; L-Fucose; fusidic acid; D-Glucose 1-phosphate; sn-Glycero-3-phosphocholine; sn-Glycero-3-phosphoethanolamine; Glycerophosphoglycerol; sn-Glycero-3-phospho-1-inositol; Glycerophosphoserine; beta D-Galactose; alpha-D-Galactose 1-phosphate; D-Galactarate; D-Galactonate; L-Galactonate; D-Glucosamine 6-phosphate; GDP; D-Glucuronate 1-phosphate; L-Glutamine; L-Glutamate; D-Glyceraldehyde; (R)-Glycerate; Glycerol 2-phosphate; GMP; hepta-acylated core oligosaccharide lipid A (E. coli); hepta-acylated KDO(2)-lipid (A); Hexadecenoate (n-C16:1); L-Histidine; L-Homoserine; Hexanoate (n-C6:0); L-Idonate; L-Isoleucine; IMP; KDO(2)-lipid IV(A); D-Lactate; L-Lactate; L-Leucine; KDO(2)-lipid (A); cold adapted KDO(2)-lipid (A); Lipoate; L-Lysine; L-Lyxose; D-Malate; L-Malate; Maltopentaose; Maltotetraose; 2(alpha-D-Mannosyl)-D-glycerate; D-Methionine; L-Methionine; L-methionine-R-sulfoxide; L-Methionine Sulfoxide; minocycline; myo-Inositol hexakisphosphate; S-Methyl-L-methionine; novobiocin; (O16 antigen)x4 core oligosaccharide lipid A; Superoxide anion; octanoate (n-C8:0); Phenylacetaldehyde; L-Phenylalanine; (R)-Pantothenate; L-Proline; L-Prolinylglycine; psicoselysine; O-Phospho-L-serine; Quinate; alpha-D-Ribose 5-phosphate; rifampin; D-Ribose; D-Sorbitol; D-Serine; L-Serine; sulfur dioxide; D-tartrate; L-tartrate; Thiocyanate; L-Threonine; L-Threonine O-3-phosphate.
Boundary reactions, extracellular space, leaves the system: L-Tryptophan; tetradecenoate (n-C14:1); tetracycline; L-Tyrosine; Phosphotyrosine; UDP-N-acetyl-D-glucosamine; UDP-N-acetyl-D-galactosamine; UDPglucose; UDPgalactose; UDP-D-glucuronate; UMP; L-Valine; Xanthosine 5'-phosphate; D-Xylose; L-Xylulose; Ferrioxamine-B; tricarballylate; Trithionate; 4-Hydroxy-L-threonine; Ferrioxamine-E-fe; Ferrioxamine-E; Phosphoenolpyruvate; 2-3-dihydroxybenzoylserine trimer; Salmochelin-S4; D-Tagatose; Salmochelin-S2-Fe-III; L-Cystine; 2-3-dihydroxybenzoylserine trimer-Fe-III; Ferrioxamine-B-fe; Salmochelin-S4-Fe-III; D-Glycerate-2-phosphate; Formamide; Membrane LPS mixture; Salmochelin-SX; 2-Aminoethylphosphonate; Isocitrate; O-antigen-x20-core-oligosaccharide-lipid-A; Salmochelin-S2; N-Ribosylnicotinamide; Aminoimidazole-riboside; 1-deoxy-D-xylulose; 3-Phospho-D-glycerate; Undecaprenyl diphosphate galactose-rhamnose-mannose-abequose; Ferrioxamine-G-fe; Undecaprenyl diphosphate galactose-rhamnose-mannose-abequose-acetyl; L-gulonate; residual-atoms-of-reaction-DMBZIDSYN; Ferrioxamine-G; Ribitol; D-Arabitol; Iron; KO-KDO-LIPID A; 3 Hydroxyphenylacetic acid; O6 antigen x4 core oligosaccharide lipid A; 3 Nitrotyramine; 6 Aminopenicillanic acid; 4 Hydroxyphenylacetic acid; Penicillin G; D-Arabinose; 4-Hydroxyphenylacetate.
Boundary reactions, extracellular space, both ways: D-Glucose; selenite; tungstate.
Boundary reactions, extracellular space, closed by default: Chitobiose.
Boundary reactions, periplasm, leaves the system: 2 3 2'3' Tetrakis beta hydroxymyristoyl D glucosaminyl 1 6 beta D glucosamine 1 4' bisphosphate.